Carbon fixation pathways in prokaryotes - Actinomyces sp. zg-332
KEGG pathway actm00720
Organism: Actinomyces sp. zg-332 (Prokaryotes > Bacteria > Actinomycetota > Actinomyces)
Derived from the reference map by orthology, which does not show that the pathway is active here.
Class: Metabolism > Energy metabolism

Reactions:
* Succinate <=> Fumarate. Quinone + Succinate <=> Hydroquinone + Fumarate (R02164, EC 1.3.5.1). Catalysed by succinate dehydrogenase flavoprotein subunit: HCQ94_01330; succinate dehydrogenase iron-sulfur subunit: HCQ94_01335; succinate dehydrogenase cytochrome b subunit: HCQ94_01325.
* Fumarate <=> (S)-Malate. (S)-Malate <=> Fumarate + H2O (R01082, EC 4.2.1.2). Catalysed by fumarate hydratase, class II: HCQ94_02355.
* Pyruvate => Phosphoenolpyruvate. ATP + Pyruvate + Orthophosphate <=> AMP + Phosphoenolpyruvate + Diphosphate (R00206, EC 2.7.9.1). Catalysed by pyruvate, orthophosphate dikinase: ppdK (HCQ94_00340).
* Oxaloacetate => (S)-Malate. (S)-Malate + NAD+ <=> Oxaloacetate + NADH + H+ (R00342, EC 1.1.1.37). Catalysed by malate dehydrogenase: HCQ94_04300.
* Succinate => Succinyl-CoA. ATP + Succinate + CoA <=> ADP + Orthophosphate + Succinyl-CoA (R00405, EC 6.2.1.5). Catalysed by succinyl-CoA synthetase alpha subunit: sucD (HCQ94_04470); succinyl-CoA synthetase beta subunit: sucC (HCQ94_04475).
* Formate + Tetrahydrofolate => 10-Formyltetrahydrofolate. Tetrahydrofolate + Formate + ATP <=> ADP + Orthophosphate + 10-Formyltetrahydrofolate (R00943, EC 6.3.4.3). Catalysed by formate--tetrahydrofolate ligase: HCQ94_00130.
* 10-Formyltetrahydrofolate => 5,10-Methenyltetrahydrofolate. 5,10-Methenyltetrahydrofolate + H2O <=> 10-Formyltetrahydrofolate + H+ (R01655, EC 3.5.4.9). Catalysed by methylenetetrahydrofolate dehydrogenase (NADP+) / methenyltetrahydrofolate cyclohydrolase: HCQ94_01005.
* 5,10-Methenyltetrahydrofolate => 5,10-Methylenetetrahydrofolate. 5,10-Methylenetetrahydrofolate + NADP+ <=> 5,10-Methenyltetrahydrofolate + NADPH (R01220, EC 1.5.1.5). Catalysed by methylenetetrahydrofolate dehydrogenase (NADP+) / methenyltetrahydrofolate cyclohydrolase: HCQ94_01005.
* Acetyl-CoA <=> Acetyl phosphate. Acetyl-CoA + Orthophosphate <=> CoA + Acetyl phosphate (R00230, EC 2.3.1.8). Catalysed by phosphate acetyltransferase: pta (HCQ94_04590).
